# Quorum sensing - Alteromonas mediterranea DE1
KEGG pathway amaa02024
Organism: Alteromonas mediterranea DE1 (Prokaryotes > Bacteria > other Gammaproteobacteria > Alteromonas)
Genes are placed on KEGG's reference pathway by orthology. The organism may not use every step.
Class: Cellular Processes > Cellular community - prokaryotes

Interactions and regulation (reference wiring, genes placed by orthology)
  Key: -> activation, -| inhibition, => induced expression, =| repressed expression, --- binding, -+- dissociation, ..> indirect effect, -/- lost interaction, ... state change.
  amad1_06860 [glrK] -> amad1_06870 [glrR] (phosphorylation)
  amad1_12685 [crp]/amad1_17310 [crp] => amad1_18840 [zur]

Genes
  amad1_18785: RNA-binding protein Hfq [K03666]
  amad1_07360: anthranilate synthase component I [K01657; EC 4.1.3.27]
  amad1_07355: glutamine amido-transferase [K01658; EC 4.1.3.27]
  amad1_04725: rhamnosyltransferase [K12990; EC 2.4.1.-]
  amad1_06810: phospho-2-dehydro-3-deoxyheptonate aldolase [K01626; EC 2.5.1.54]
  amad1_07210: phospho-2-dehydro-3-deoxyheptonate aldolase [K01626; EC 2.5.1.54]
  amad1_06860: two-component system sensor kinase [K07711; EC 2.7.13.3]
  amad1_06870: two-component system response regulator [K07715]
  amad1_06225: Transcriptional activator [K02403]
  amad1_06220: Transcriptional activator [K02402]
  amad1_18420: Glutamate decarboxylase putative [K01580; EC 4.1.1.15]
  amad1_15980: signal peptide prediction [K02055]
  amad1_04045: extracellular ligand-binding receptor [K01999]
  amad1_03620: long-chain-fatty-acid--CoA ligase [K01897; EC 6.2.1.3]
  amad1_11945: AMP-binding protein [K01897; EC 6.2.1.3]
  amad1_12710: acyl-CoA synthase [K01897; EC 6.2.1.3]
  amad1_12970: acyl-CoA synthetase [K01897; EC 6.2.1.3]
  amad1_12685: cyclic nucleotide-binding protein [K10914]
  amad1_17310: cAMP-binding protein - catabolite protein activator and regulatory subunit of cAMP-dependent protein kinase [K10914]
  amad1_18840: ferric uptake regulator family protein [K09823]
  amad1_00935: GTP cyclohydrolase II [K01497; EC 3.5.4.25]
  amad1_13355: Riboflavin biosynthesis protein RibD [K11752; EC 3.5.4.26, 1.1.1.193]
  amad1_04100: NodT family RND efflux system outer membrane lipoprotein [K18139]
  amad1_06020: RND efflux system outer membrane lipoprotein [K18139]
  amad1_20510: inner membrane protein, 60 kDa [K03217]
  amad1_17975: cold-active serine alkaline protease [K14645; EC 3.4.21.-]
  amad1_04015: bifunctional preprotein translocase subunit SecD/SecF [K12257]
  amad1_18580: Preprotein translocase subunit SecE [K03073]
  amad1_09850: protein-export membrane protein secG [K03075]
  secY (amad1_17910): preprotein translocase subunit SecY [K03076]
  yajC (amad1_13860): preprotein translocase subunit YajC [K03210]
  amad1_15060: preprotein translocase subunit SecA [K03070; EC 7.4.2.8]
  amad1_18355: signal recognition particle GTPase [K03110]
  amad1_02455: preprotein translocase subunit SecB [K03071]
  amad1_06715: signal recognition particle protein [K03106; EC 3.6.5.4]
